Exchange and demand reactions in Homo sapiens
Subsystem of SK_OV_3_Zielinski_2017_core (PhysiCelldFBA/dfba_sbml_models), a genome-scale metabolic model of Homo sapiens. It holds 35 reactions.

Boundary reactions, extracellular space, leaves the system: L-Alanine; Citrate; CO2; L-Glutamate; Glycine; L-Lactate; L-Proline; Urea; L-Malate.
Boundary reactions, extracellular space, enters the system: L-Arginine; D-Glucose; L-Glutamine; L-Isoleucine; L-Leucine; L-Lysine; O2; Ornithine; L-Phenylalanine; L-Serine; L-Threonine; L-Tryptophan; L-Tyrosine; L-Valine.
Boundary reactions, extracellular space, both ways: L-Asparagine; L-Aspartate; Choline; Chloride; H+; H2O; potassium; Sodium; Ammonium; Phosphate.
Boundary reactions, cytosol, enters the system: Guanidinoacetate; Tyr-194 of apo-glycogenin protein (primer for glycogen synthesis).